# Glyoxylate and dicarboxylate metabolism - Bacillus sp. RZ2MS9
KEGG pathway bacr00630
Organism: Bacillus sp. RZ2MS9 (Prokaryotes > Bacteria > Bacilli > Bacillus)
Derived from the reference map by orthology, which does not show that the pathway is active here.
Only part of this genome's gene assignments is listed here.
Class: Metabolism > Carbohydrate metabolism

## Reactions
* Glycolate + Oxygen <=> Glyoxylate + Hydrogen peroxide (R00475, EC 1.1.3.15). Catalysed by glycolate dehydrogenase FAD-linked subunit: glcD (BHV55_06925).
* Glycine => Ammonia. Glycine + Tetrahydrofolate + NAD+ <=> 5,10-Methylenetetrahydrofolate + Ammonia + CO2 + NADH + H+ (R01221, EC 1.4.1.27). Catalysed by dihydrolipoyl dehydrogenase: lpdA (BHV55_19900), lpdA (BHV55_20880); glycine cleavage system T protein (aminomethyltransferase): gcvT (BHV55_21205); glycine cleavage system H protein: gcvH (BHV55_24940).
* Acetyl-CoA + Oxaloacetate <=> Citrate. Citrate + CoA <=> Acetyl-CoA + H2O + Oxaloacetate (R00351, EC 2.3.3.5). Catalysed by 2-methylcitrate synthase: citZ (BHV55_22945).
* Isocitrate => Glyoxylate. Isocitrate <=> Succinate + Glyoxylate (R00479, EC 4.1.3.1). Catalysed by isocitrate/methylisocitrate lyase: aceA (BHV55_06000).
* Glycolate => Glyoxylate. Glycolate + Acceptor <=> Glyoxylate + Reduced acceptor (R00476, EC 1.1.99.14). Catalysed by glycolate dehydrogenase FAD-linked subunit: glcD.
* L-Glutamate => L-Glutamine. ATP + L-Glutamate + Ammonia <=> ADP + Orthophosphate + L-Glutamine (R00253, EC 6.3.1.2). Catalysed by glutamine synthetase: glnA (BHV55_18440).
* N-Formylderivatives => Formate. Formamide + H2O <=> Formate + Ammonia (R00524, EC 3.5.1.49). Catalysed by formamidase: BHV55_19745.

## Modules complete in this genome
* Glyoxylate cycle (M00012)
